One subsystem of 1352.8996 (emmamglass/PATHGENN), a genome-scale metabolic model of Enterococcus faecium: 8 reactions and 12 genes.
The model file names no subsystems; reactions are grouped by the subsystem or pathway that their identifiers have in BiGG, VMH, KEGG or MetaCyc, so a group may be only a fragment of its pathway.
Gene identifiers with a prefix, such as efc:EFAU004_02304, appear to be sequence matches in KEGG and can belong to other species.

1. ATP:5-fluorodeoxyuridine 5'-phosphotransferase, EC 2.7.1.21
   Floxuridine + ATP <=> 5-Fluorodeoxyuridine monophosphate + ADP + H+  (cytosol)
   Genes: efc:EFAU004_02304

2. ATP:5-fluorouridine 5'-phosphotransferase, EC 2.7.1.48
   5-Fluorouridine + ATP <=> 5-Fluorouridine monophosphate + ADP + H+  (cytosol)
   Genes: efc:EFAU004_00209

3. 5'-deoxy-5-fluorocytidine aminohydrolase, EC 3.5.4.5
   5'-Deoxy-5-fluorocytidine + H2O + H+ <=> Doxifluridine + NH3  (cytosol)
   Genes: efc:EFAU004_00079 or sagp:V193_04415 or dau:Daud_2046

4. 6-Methylthiopurine 5'-Monophosphate Ribonucleotide:Diphosphate Phospho-D-Ribosyltransferase, EC 2.4.2.8
   6-Methylmercaptopurine + PRPP <=> 6-Methylthioinosine-5'-monophosphate + PPi + H+  (cytosol)
   Genes: efc:EFAU004_02600

5. 6-Thioinosine 5'-Monophosphate:Diphosphate Phospho-D-Ribosyltransferase, EC 2.4.2.8
   Mercaptopurine + PRPP <=> 6-Thioinosine 5'-monophosphate + PPi + H+  (cytosol)
   Genes: efc:EFAU004_02600

6. 6-thioinosine 5'-monophosphate:NAD+ oxidoreductase, EC 1.1.1.205
   6-Thioinosine 5'-monophosphate + H2O + NAD <=> 6-Thioxanthine 5'-monophosphate + NADH + H+  (cytosol)
   Genes: tdn:Suden_0770 or tpie:A7C91_05305 or efc:EFAU004_02855

7. 6-Thioxanthine 5'-Monophosphate:L-Glutamine Amido-Ligase (Amp-Forming), EC 6.3.5.2
   H2O + ATP + L-Glutamine + 6-Thioxanthine 5'-monophosphate <=> 6-Thioguanosine monophosphate + PPi + AMP + L-Glutamate + 3 H+  (cytosol)
   Genes: efau:EFAU085_00036 or lsz:JCM16776_0247 or efu:HMPREF0351_12986

8. 6-Thioguanosine Monophosphate:Diphosphate Phospho-D-Ribosyltransferase, EC 2.4.2.8
   Thioguanine + PRPP <=> 6-Thioguanosine monophosphate + PPi + H+  (cytosol)
   Genes: efc:EFAU004_02600

Genes: efc:EFAU004_02304, efc:EFAU004_00209, efc:EFAU004_00079, sagp:V193_04415, dau:Daud_2046, tdn:Suden_0770, tpie:A7C91_05305, efc:EFAU004_02855, efc:EFAU004_02600, efau:EFAU085_00036, lsz:JCM16776_0247, efu:HMPREF0351_12986

Subsystem: Drug metabolism - other enzymes